One subsystem of AGORA2 Staphylococcus aureus subsp aureus USA300 FPR3757, a genome-scale metabolic model of Staphylococcus aureus subsp aureus USA300 FPR3757, version 2.01: 194 reactions and 161 genes (part 2 of 2).

reaction | equation | compartment | EC | gene rule | PMID
Glycyl-L-tyrosine transport via ABC system | ATP [cytosol] + Glycyl-L-tyrosine [extracellular space] + Water [cytosol] -> ADP [cytosol] + Glycyl-L-tyrosine [cytosol] + proton [cytosol] + hydrogenphosphate [cytosol] | several | - | (g.1556.peg.2158 or g.1556.peg.2071) or (g.1556.peg.2434 or g.1556.peg.2775) or (g.1556.peg.2457 or g.1556.peg.14 or g.1556.peg.2546) or g.1556.peg.1044 or (g.1556.peg.2535 or g.1556.peg.2619 or g.1556.peg.2501) | -
Glycine Reversible Transport via Proton Symport | Glycine [extracellular space] + proton [extracellular space] <-> Glycine [cytosol] + proton [cytosol] | several | - | 451515.3.1792_7.peg or 451515.3.2543_7.peg | -
guanine transport in via proton symport | Guanine [extracellular space] + proton [extracellular space] -> Guanine [cytosol] + proton [cytosol] | several | - | - | -
H2O Transport via Diffusion | Water [extracellular space] <-> Water [cytosol] | several | - | - | -
h2s transport (diffusion) | Hydrogen sulfide [extracellular space] <-> Hydrogen sulfide [cytosol] | several | - | - | -
Heme transport via ABC system | ATP [cytosol] + Water [cytosol] + Protoheme [extracellular space] -> ADP [cytosol] + proton [cytosol] + Protoheme [cytosol] + hydrogenphosphate [cytosol] | several | 3.6.3.41 | (g.1556.peg.461 or g.1556.peg.1742) and g.1556.peg.1549 and g.1556.peg.1652 | -
Mercury (Hg+2) ABC transporter | ATP [cytosol] + Water [cytosol] + Hg2+ [cytosol] -> ADP [cytosol] + proton [cytosol] + Hg2+ [extracellular space] + hydrogenphosphate [cytosol] | several | - | g.1556.peg.985 or g.1556.peg.1008 | -
Hydroxymethylpyrimidine transport via ABC | 4-Amino-5-hydroxymethyl-2-methylpyrimidine [extracellular space] + ATP [cytosol] + Water [cytosol] -> 4-Amino-5-hydroxymethyl-2-methylpyrimidine [cytosol] + ADP [cytosol] + proton [cytosol] + hydrogenphosphate [cytosol] | several | - | 451515.3.1071_29.peg | -
L-isoleucine reversible transport via proton symport | proton [extracellular space] + L-isoleucine [extracellular space] <-> proton [cytosol] + L-isoleucine [cytosol] | several | - | g.1556.peg.2116 or g.1556.peg.479 or g.1556.peg.1066 | -
Transport of L-Isoleucine  via Sodium Symport | L-isoleucine [extracellular space] + Sodium [extracellular space] -> L-isoleucine [cytosol] + Sodium [cytosol] | several | - | 451515.3.247_27.peg or 451515.3.370_27.peg | -
Inosine Transport in via Proton Symport, Reversible | proton [extracellular space] + Inosine [extracellular space] <-> proton [cytosol] + Inosine [cytosol] | several | - | g.1556.peg.2512 | -
Lactose transport via PEP:Pyr PTS | Lactose [extracellular space] + Phosphoenolpyruvate [cytosol] -> Lactose 6-phosphate [cytosol] + Pyruvate [cytosol] | several | 2.8.3.1 | g.1556.peg.1291 or g.1556.peg.1085 or g.1556.peg.1291 | -
L-leucine reversible transport via proton symport | proton [extracellular space] + L-leucine [extracellular space] <-> proton [cytosol] + L-leucine [cytosol] | several | - | g.1556.peg.1066 or g.1556.peg.2116 or g.1556.peg.479 | -
Transport of L-Leucine via Sodium Symport | L-leucine [extracellular space] + Sodium [extracellular space] -> L-leucine [cytosol] + Sodium [cytosol] | several | - | 451515.3.247_27.peg or 451515.3.370_27.peg | -
L-lysine transport out via proton antiport (cytoplasm to extracellular) | proton [extracellular space] + L-lysine [cytosol] -> proton [cytosol] + L-lysine [extracellular space] | several | - | g.1556.peg.2082 | -
L-Lactate Reversible Transport via Proton Symport | proton [extracellular space] + L-lactate [extracellular space] <-> proton [cytosol] + L-lactate [cytosol] | several | - | g.1556.peg.122 or g.1556.peg.1634 | -
na1[c]/malate symporter | L-malate [extracellular space] + Sodium [extracellular space] <-> L-malate [cytosol] + Sodium [cytosol] | several | - | g.1556.peg.2274 | -
maltohexaose transport via ABC system | ATP [cytosol] + Water [cytosol] + Maltohexaose [extracellular space] -> ADP [cytosol] + proton [cytosol] + Maltohexaose [cytosol] + hydrogenphosphate [cytosol] | several | - | g.1556.peg.1837 or g.1556.peg.1871 or g.1556.peg.1955 or g.1556.peg.1687 | -
Maltotriose transport via ABC system | ATP [cytosol] + Water [cytosol] + maltotriose [extracellular space] -> ADP [cytosol] + proton [cytosol] + maltotriose [cytosol] + hydrogenphosphate [cytosol] | several | 3.6.3 | g.1556.peg.1871 and g.1556.peg.1687 and g.1556.peg.1955 and g.1556.peg.1837 | -
maltose transport via ABC system | ATP [cytosol] + Water [cytosol] + Maltose [extracellular space] -> ADP [cytosol] + proton [cytosol] + Maltose [cytosol] + hydrogenphosphate [cytosol] | several | 3.6.3.19 | g.1556.peg.1955 or g.1556.peg.1955 or (g.1556.peg.1837 and g.1556.peg.1687 and g.1556.peg.1871) | -
maltose transport via PEP:Pyr PTS | Maltose [extracellular space] + Phosphoenolpyruvate [cytosol] -> Maltose 6-phosphate [cytosol] + Pyruvate [cytosol] | several | - | g.1556.peg.2532 and g.1556.peg.467 and g.1556.peg.123 and g.1556.peg.2532 | -
L malate transport in via proton symport | proton [extracellular space] + L-malate [extracellular space] -> proton [cytosol] + L-malate [cytosol] | several | - | g.1556.peg.2274 | -
mannose transport via ABC transporter | ATP [cytosol] + Water [cytosol] + D-Mannose [extracellular space] -> ADP [cytosol] + proton [cytosol] + D-Mannose [cytosol] + hydrogenphosphate [cytosol] | several | - | - | -
D-mannose transport via PEP:Pyr PTS | D-Mannose [extracellular space] + Phosphoenolpyruvate [cytosol] -> D-Mannose 6-phosphate [cytosol] + Pyruvate [cytosol] | several | - | g.1556.peg.1543 and g.1556.peg.1543 and g.1556.peg.467 and g.1556.peg.1543 and g.1556.peg.123 | -
L-methionyl-L-alanine transport via ABC system | ATP [cytosol] + Water [cytosol] + L-methionyl-L-alanine [extracellular space] -> ADP [cytosol] + proton [cytosol] + L-methionyl-L-alanine [cytosol] + hydrogenphosphate [cytosol] | several | - | (g.1556.peg.2158 or g.1556.peg.2071) or (g.1556.peg.2434 or g.1556.peg.2775) or (g.1556.peg.2546 or g.1556.peg.2457 or g.1556.peg.14) or g.1556.peg.1044 or (g.1556.peg.2535 or g.1556.peg.2619 or g.1556.peg.2501) | -
D-methionine transport via ABC system | ATP [cytosol] + Water [cytosol] + D-Methionine [extracellular space] -> ADP [cytosol] + proton [cytosol] + D-Methionine [cytosol] + hydrogenphosphate [cytosol] | several | - | (g.1556.peg.2698 or g.1556.peg.2460) and (g.1556.peg.2130 or g.1556.peg.2289) and unknown gene | -
L-methionine S-oxide transport via ABC system | ATP [cytosol] + Water [cytosol] + L-Methionine Sulfoxide [extracellular space] -> ADP [cytosol] + proton [cytosol] + L-Methionine Sulfoxide [cytosol] + hydrogenphosphate [cytosol] | several | - | unknown gene and (g.1556.peg.2130 or g.1556.peg.2289) and (g.1556.peg.2460 or g.1556.peg.2698) | -
L-methionine R-oxide transport via ABC system | ATP [cytosol] + Water [cytosol] + L-methionine-R-sulfoxide [extracellular space] -> ADP [cytosol] + proton [cytosol] + L-methionine-R-sulfoxide [cytosol] + hydrogenphosphate [cytosol] | several | - | (g.1556.peg.2460 or g.1556.peg.2698) and (g.1556.peg.2289 or g.1556.peg.2130) and unknown gene | -
L-methionine transport via ABC system | ATP [cytosol] + Water [cytosol] + L-methionine [extracellular space] -> ADP [cytosol] + proton [cytosol] + L-methionine [cytosol] + hydrogenphosphate [cytosol] | several | - | 451515.3.1028_23.peg or 451515.3.2799_28.peg or 451515.3.2800_27.peg or 451515.3.2801_26.peg or 451515.3.507_23.peg or 451515.3.509_25.peg or 451515.3.883_23.peg or 451515.3.885_25.peg | -
L-methionine reversible transport via proton symport | proton [extracellular space] + L-methionine [extracellular space] <-> proton [cytosol] + L-methionine [cytosol] | several | - | 451515.3.2425.peg | -
Menaquinone Secretion/ Uptake (Menaquinone 8) | Menaquinone 8 [cytosol] <-> Menaquinone 8 [extracellular space] | several | - | - | -
mannitol transport via PEP:Pyr PTS | D-Mannitol [extracellular space] + Phosphoenolpyruvate [cytosol] -> D-Mannitol 1-phosphate [cytosol] + Pyruvate [cytosol] | several | - | g.1556.peg.123 and g.1556.peg.467 and g.1556.peg.1638 and g.1556.peg.1274 and g.1556.peg.1638 | -
manganese transport via ABC system | ATP [cytosol] + Water [cytosol] + Mn2+ [extracellular space] -> ADP [cytosol] + proton [cytosol] + Mn2+ [cytosol] + hydrogenphosphate [cytosol] | several | 3.6.3.35 | g.1556.peg.2330 and g.1556.peg.2078 and unknown gene and g.1556.peg.2560 | -
manganese transport in via proton symport | proton [extracellular space] + Mn2+ [extracellular space] -> proton [cytosol] + Mn2+ [cytosol] | several | - | g.1556.peg.571 | -
Menaquinone 7 secretion | Menaquinone 7 [cytosol] -> Menaquinone 7 [extracellular space] | several | - | - | -
Nicotinic acid transport by proton symport reversible | proton [cytosol] + Nicotinate [cytosol] <-> proton [extracellular space] + Nicotinate [extracellular space] | several | - | - | -
sodium transport out via proton antiport | proton [extracellular space] + Sodium [cytosol] -> proton [cytosol] + Sodium [extracellular space] | several | - | (g.1556.peg.2659 or g.1556.peg.2287) or (g.1556.peg.2167 or g.1556.peg.2777) or (g.1556.peg.2480 or g.1556.peg.2554) or (g.1556.peg.2528 or g.1556.peg.2286) or (g.1556.peg.2751 or g.1556.peg.2405) or (g.1556.peg.2359 or g.1556.peg.1331 or g.1556.peg.587) or (g.1556.peg.1290 and (g.1556.peg.1331 or g.1556.peg.2359 or g.1556.peg.587)) or (g.1556.peg.2269 or g.1556.peg.2494) or (g.1556.peg.2118 or g.1556.peg.2589) | -
Nicotinamide transport by proton symport reversible | proton [cytosol] + Nicotinamide [cytosol] <-> proton [extracellular space] + Nicotinamide [extracellular space] | several | - | - | -
Transport of Ammonium ion | Ammonium [extracellular space] <-> Ammonium [cytosol] | several | 3.2.1.18 | - | -
nickel transport via ABC system | ATP [cytosol] + Water [cytosol] + nickel [extracellular space] -> ADP [cytosol] + proton [cytosol] + nickel [cytosol] + hydrogenphosphate [cytosol] | several | 3.6.3.24 | g.1556.peg.2177 | -
nitrate transport in via proton symport | proton [extracellular space] + Nitrate [extracellular space] -> proton [cytosol] + Nitrate [cytosol] | several | - | g.1556.peg.1751 | -
nitrate transport in via nitrite antiport | Nitrite [cytosol] + Nitrate [extracellular space] -> Nitrite [extracellular space] + Nitrate [cytosol] | several | - | 451515.3.2490_9.peg | -
O2 Transport (Diffusion) | O2 [extracellular space] <-> O2 [cytosol] | several | - | - | -
Lead (Pb+2) ABC transporter | ATP [cytosol] + Water [cytosol] + Lead [cytosol] -> ADP [cytosol] + proton [cytosol] + Lead [extracellular space] + hydrogenphosphate [cytosol] | several | - | g.1556.peg.1008 or g.1556.peg.985 | -
pimelate transport via diffusion, reversible | Pimelate [extracellular space] <-> Pimelate [cytosol] | several | - | - | -
phosphate transport via ABC system | ATP [cytosol] + Water [cytosol] + hydrogenphosphate [extracellular space] -> ADP [cytosol] + proton [cytosol] + 2 hydrogenphosphate [cytosol] | several | 3.6.3.27 | g.1556.peg.818 and g.1556.peg.541 and g.1556.peg.427 and g.1556.peg.920 | -
Transport of Orthophosphate | proton [extracellular space] + hydrogenphosphate [extracellular space] <-> proton [cytosol] + hydrogenphosphate [cytosol] | several | 3.2.1.18 | g.1556.peg.2019 | -
Pantothenate sodium symporter | Sodium [extracellular space] + (R)-Pantothenate [extracellular space] -> Sodium [cytosol] + (R)-Pantothenate [cytosol] | several | - | 451515.3.2007_1.peg | -
Diphosphate export via proton symport | proton [cytosol] + Diphosphate [cytosol] -> proton [extracellular space] + Diphosphate [extracellular space] | several | - | g.1556.peg.2019 | -
Transport of Proline via Pat4 | L-proline [extracellular space] <-> L-proline [cytosol] | several | - | g.1556.peg.2645 | -
L-proline transport via ABC system | ATP [cytosol] + Water [cytosol] + L-proline [extracellular space] -> ADP [cytosol] + proton [cytosol] + hydrogenphosphate [cytosol] + L-proline [cytosol] | several | - | g.1556.peg.2599 | -
L proline transport in via proton symport | proton [extracellular space] + L-proline [extracellular space] -> proton [cytosol] + L-proline [cytosol] | several | - | g.1556.peg.2645 | -
Na+/Proline-L Symporter | Sodium [extracellular space] + L-proline [extracellular space] -> Sodium [cytosol] + L-proline [cytosol] | several | - | g.1556.peg.1223 | -
Putrescine-ABC transport | ATP [cytosol] + Water [cytosol] + Putrescine [extracellular space] -> ADP [cytosol] + proton [cytosol] + hydrogenphosphate [cytosol] + Putrescine [cytosol] | several | 3.6.3.31 | unknown genes and g.1556.peg.510 and g.1556.peg.115 and unknown gene | -
Pyridoxamine transport via ECF transporter | ATP [cytosol] + Water [cytosol] + Pyridoxamine [extracellular space] -> ADP [cytosol] + proton [cytosol] + hydrogenphosphate [cytosol] + Pyridoxamine [cytosol] | several | - | - | -
Pyridoxine transport via ECF transporter | ATP [cytosol] + Water [cytosol] + Pyridoxine [extracellular space] -> ADP [cytosol] + proton [cytosol] + hydrogenphosphate [cytosol] + Pyridoxine [cytosol] | several | - | - | -
Pyridoxal transport via ECF transporter | ATP [cytosol] + Water [cytosol] + Pyridoxal [extracellular space] -> ADP [cytosol] + proton [cytosol] + hydrogenphosphate [cytosol] + Pyridoxal [cytosol] | several | - | - | -
Ubiquinone-8 uptake via ABC transporter | ATP [cytosol] + Water [cytosol] + Ubiquinone-8 [extracellular space] -> ADP [cytosol] + proton [cytosol] + hydrogenphosphate [cytosol] + Ubiquinone-8 [cytosol] | several | - | - | -
riboflavin transport in via proton symport reversible | proton [extracellular space] + Riboflavin [extracellular space] <-> proton [cytosol] + Riboflavin [cytosol] | several | - | g.1556.peg.974 | -
salicin transport via PEP:Pyr PTS | Phosphoenolpyruvate [cytosol] + Salicin [extracellular space] -> Pyruvate [cytosol] + Salicin 6-phosphate [cytosol] | several | - | unknown gene and g.1556.peg.123 and unknown gene and g.1556.peg.467 and unknown gene | -
D sorbitol transport via PEPPyr PTS | Phosphoenolpyruvate [cytosol] + D-glucitol [extracellular space] -> Pyruvate [cytosol] + D-Sorbitol 6-phosphate [cytosol] | several | - | unknown gene and g.1556.peg.123 and unknown genes and g.1556.peg.467 | -
L-serine reversible transport via proton symport | proton [extracellular space] + L-serine [extracellular space] <-> proton [cytosol] + L-serine [cytosol] | several | - | g.1556.peg.621 or g.1556.peg.1542 | -
sulfate transport in via proton symport | proton [extracellular space] + sulfate [extracellular space] <-> proton [cytosol] + sulfate [cytosol] | several | - | - | -
spermidine transport via ABC system | ATP [cytosol] + Water [cytosol] + Spermidine [extracellular space] -> ADP [cytosol] + proton [cytosol] + hydrogenphosphate [cytosol] + Spermidine [cytosol] | several | 3.6.3.31 | unknown gene and g.1556.peg.510 and unknown genes and g.1556.peg.115 | -
succinate transport via proton symport | proton [extracellular space] + Succinate [extracellular space] <-> proton [cytosol] + Succinate [cytosol] | several | - | - | -
sucrose transport via PEP:Pyr PTS | Phosphoenolpyruvate [cytosol] + Sucrose [extracellular space] -> Pyruvate [cytosol] + Sucrose 6-phosphate [cytosol] | several | 2.7.1.69 | g.1556.peg.1451 and g.1556.peg.1451 and g.1556.peg.467 and g.1556.peg.123 | -
Thymidine Transport in via Proton Symport Reversible | proton [extracellular space] + Thymidine [extracellular space] <-> proton [cytosol] + Thymidine [cytosol] | several | - | g.1556.peg.2512 | -
Thymidine Transport in via Sodium Symport | Sodium [extracellular space] + Thymidine [extracellular space] -> Sodium [cytosol] + Thymidine [cytosol] | several | - | g.1556.peg.2604 | -
thiamine transport via ABC system | ATP [cytosol] + Water [cytosol] + Thiamin [extracellular space] -> ADP [cytosol] + proton [cytosol] + hydrogenphosphate [cytosol] + Thiamin [cytosol] | several | - | unknown gene and g.1556.peg.855 and g.1556.peg.786 | -
Trimethylamine N-oxide transport via proton symport, reversible | proton [extracellular space] + Trimethylamine N-oxide [extracellular space] <-> proton [cytosol] + Trimethylamine N-oxide [cytosol] | several | - | - | -
Trimethylamine transport via proton symport, reversible | proton [extracellular space] + trimethylamine [extracellular space] <-> proton [cytosol] + trimethylamine [cytosol] | several | - | - | -
trehalose transport via PEP:Pyr PTS | Phosphoenolpyruvate [cytosol] + Trehalose [extracellular space] -> Pyruvate [cytosol] + alpha,alpha-Trehalose 6-phosphate [cytosol] | several | 2.7.1.69 | g.1556.peg.2254 and g.1556.peg.123 and g.1556.peg.2254 and g.1556.peg.467 | -
uracil transport in via proton symport | proton [extracellular space] + uracil [extracellular space] -> proton [cytosol] + uracil [cytosol] | several | - | g.1556.peg.38 | -
Urea Transport via Facilitate Diffusion | Urea [extracellular space] <-> Urea [cytosol] | several | - | g.1556.peg.1483 | -
uridine transport in via proton symport | proton [extracellular space] + Uridine [extracellular space] -> proton [cytosol] + Uridine [cytosol] | several | - | g.1556.peg.2512 | -
Uridine Transport in via Sodium Symport | Sodium [extracellular space] + Uridine [extracellular space] -> Sodium [cytosol] + Uridine [cytosol] | several | - | g.1556.peg.2604 | -
L-valine reversible transport via proton symport | proton [extracellular space] + L-valine [extracellular space] <-> proton [cytosol] + L-valine [cytosol] | several | - | g.1556.peg.479 or g.1556.peg.2116 or g.1556.peg.1066 | -
L-Valine Transport in via Sodium Symport | Sodium [extracellular space] + L-valine [extracellular space] -> Sodium [cytosol] + L-valine [cytosol] | several | - | 451515.3.247_27.peg or 451515.3.370_27.peg | -
xanthine transport in via proton symport | proton [extracellular space] + Xanthine [extracellular space] -> proton [cytosol] + Xanthine [cytosol] | several | - | 451515.3.454.peg | -
zinc transport via ABC system | ATP [cytosol] + Water [cytosol] + Zinc [extracellular space] -> ADP [cytosol] + proton [cytosol] + hydrogenphosphate [cytosol] + Zinc [cytosol] | several | 3.6.3.5 | g.1556.peg.842 and g.1556.peg.715 and unknown gene | -
Major Facilitator (Mfs) Tcdb:2.A.18.6.3 | L-glutamate [extracellular space] + Sodium [extracellular space] -> L-glutamate [cytosol] + Sodium [cytosol] | several | - | g.1556.peg.1912 or g.1556.peg.1183 | -
Free Diffusion | formaldehyde [extracellular space] <-> formaldehyde [cytosol] | several | - | - | -
Major Facilitator(MFS) TCDB:2.A.1.14.6 | Chloride [extracellular space] <-> Chloride [cytosol] | several | - | - | -
7-Aminoclonazepam transport, reversible, hypothetical reaction | 7-Aminoclonazepam [extracellular space] <-> 7-Aminoclonazepam [cytosol] | several | - | - | -
7-Amino Nitrozepam transport, reversible, hypothetical reaction | 7-Amino Nitrozepam [extracellular space] <-> 7-Amino Nitrozepam [cytosol] | several | - | - | -
Chloramphenicol transport, reversible, hypothetical reaction | Chloramphenicol [extracellular space] <-> Chloramphenicol [cytosol] | several | - | - | -
Clonazepam transport, reversible, hypothetical reaction | Clonazepam [extracellular space] <-> Clonazepam [cytosol] | several | - | - | -
Nitrosochloramphenicol transport, reversible, hypothetical reaction | Nitrosochloramphenicol [extracellular space] <-> Nitrosochloramphenicol [cytosol] | several | - | - | -
Nitrazepam transport, reversible, hypothetical reaction | Nitrazepam, Benzalin, Neozepam [extracellular space] <-> Nitrazepam, Benzalin, Neozepam [cytosol] | several | - | - | -
Adenosylcobalamin transport via ABC system | Adenosylcobalamin [extracellular space] + ATP [cytosol] + Water [cytosol] -> Adenosylcobalamin [cytosol] + ADP [cytosol] + proton [cytosol] + hydrogenphosphate [cytosol] | several | - | 451515.3.2270_55.peg or 451515.3.671_55.peg | -
release of B12 by simple diffusion, reversible | Adenosylcobalamin [cytosol] <-> Adenosylcobalamin [extracellular space] | several | - | - | -
Cob(1)alamin transport via ABC system | ATP [cytosol] + Cob(I)alamin [extracellular space] + Water [cytosol] -> ADP [cytosol] + Cob(I)alamin [cytosol] + proton [cytosol] + hydrogenphosphate [cytosol] | several | 3.6.3.33 | - | -
Cobalamin secretion | Cob(I)alamin [cytosol] -> Cob(I)alamin [extracellular space] | several | - | - | -
Copper transport via ABC system | ATP [cytosol] + Cu2+ [extracellular space] + Water [cytosol] -> ADP [cytosol] + Cu2+ [cytosol] + proton [cytosol] + hydrogenphosphate [cytosol] | several | 3.6.3.4 | g.1556.peg.1008 or g.1556.peg.985 | -
Copper export via ATPase | ATP [cytosol] + Cu2+ [cytosol] + Water [cytosol] -> ADP [cytosol] + Cu2+ [extracellular space] + proton [cytosol] + hydrogenphosphate [cytosol] | several | 3.6.3, 3.6.3.4 | g.1556.peg.985 or g.1556.peg.1008 | -
Transport of L-Histidine by Y+ Transporter | L-histidine [cytosol] <-> L-histidine [extracellular space] | several | - | 451515.3.2415_16.peg | -
L histidine transport in via proton symport | proton [extracellular space] + L-histidine [extracellular space] -> proton [cytosol] + L-histidine [cytosol] | several | - | - | -
H+/K+ Gastric/Non-Gastric P-ATPase And ABC ATPase | ATP [cytosol] + Water [cytosol] + potassium [extracellular space] -> ADP [cytosol] + proton [extracellular space] + potassium [cytosol] + hydrogenphosphate [cytosol] | several | 3.6.3.10, 3.6.3.12 | g.1556.peg.1434 or g.1556.peg.1492 or g.1556.peg.1281 | -
potassium transport via uniport reversible (facilitated diffusion) | potassium [extracellular space] <-> potassium [cytosol] | several | - | - | -
potassium proton antiporter irreversible | proton [extracellular space] + potassium [cytosol] -> proton [cytosol] + potassium [extracellular space] | several | - | g.1556.peg.1815 or g.1556.peg.452 or g.1556.peg.392 | -
magnesium transport via ABC system | ATP [cytosol] + Water [cytosol] + magnesium [extracellular space] -> ADP [cytosol] + proton [cytosol] + magnesium [cytosol] + hydrogenphosphate [cytosol] | several | 3.6.3.2 | - | -
magnesium transport in/out via permease (no H+) | magnesium [cytosol] <-> magnesium [extracellular space] | several | - | g.1556.peg.1990 or g.1556.peg.1284 | -
D-ribose transport out via ABC system | ATP [cytosol] + Water [cytosol] + D-ribose [cytosol] -> ADP [cytosol] + proton [cytosol] + hydrogenphosphate [cytosol] + D-ribose [extracellular space] | several | - | g.1556.peg.2664 and unknown genes | -
D-ribose transport via ABC system | ATP [cytosol] + Water [cytosol] + D-ribose [extracellular space] -> ADP [cytosol] + proton [cytosol] + hydrogenphosphate [cytosol] + D-ribose [cytosol] | several | 3.6.3.17 | unknown genes and g.1556.peg.2664 and unknown gene) or g.1556.peg.2395 | -

Subsystem: Transport, extracellular